iCTH754 (maranasgroup/iCTH669): Reactions with no subsystem
Organism: an organism or community that the file does not name
61 reactions and 117 genes.

1. 2-Acetolactate pyruvate-lyase (carboxylating) (APL), EC 2.2.1.6
   2 Hydroxyethyl ThPP c + Pyruvate_c → ALCTT_c + TPP_c  (cytosol)
   Genes: CLO1313_RS00530_CDS_1 or CLO1313_RS00535_CDS_1 or CLO1313_RS01575_CDS_1

2. CTP,CTP,ATP:tRNA cytidylyl,cytidylyl,adenylyltransferase (TRNACCAT), EC 2.7.7.72
   ATP_c + 2 CTP_c + cpd28576_c → 3 PPi_c + cpd28600_c  (cytosol)
   Genes: CLO1313_RS04405_CDS_1 or CLO1313_RS07765_CDS_1

3. C. therm biomass objective function for cellulose grown cultures, other components (other_biomass)
   0.745271 K plus c + 0.107341 Mg_c + 0.0036403 Iron (Fe3+) + 0.00338162 Ca2 plus c + 0.0151798 Phosphate_c + 0.000968343 PPi_c + 0.0173092 NAD_c + 0.00499027 AMP_c + 0.0031965 ATP_c + 0.00274462 ADP_c + 0.00109578 CMP_c + 0.00100075 NADP_c + 0.000578699 CTP_c + 0.000564103 GMP_c + 0.000462947 GTP_c + 0.000277048 CDP_c + 0.000224862 NADPH_c + 0.000209928 GTP_c + 0.00364719 glycerol teichoic acid unlinked unsubstituted + 0.00236238 Alanyl-glycerol teichoic acid + 0.00183095 glycerol teichoic acid unlinked glucose substituted + 0.00314474 minor teichoic acid (tcam, acetylgalactosamine glucose phosphate) → biomass sub-pseudometabolite, all other components  (cytosol)
   Genes: CLO1313_RS07070_CDS_1 or CLO1313_RS14510_CDS_1 or CLO1313_RS03210_CDS_1 or CLO1313_RS09150_CDS_1 or CLO1313_RS09045_CDS_1 or CLO1313_RS02665_CDS_1 or CLO1313_RS11155_CDS_1 or CLO1313_RS09915_CDS_1 or CLO1313_RS11090_CDS_1 or CLO1313_RS08010_CDS_1 or CLO1313_RS15440_CDS_1 or CLO1313_RS08090_CDS_1 or CLO1313_RS07205_CDS_1 or CLO1313_RS04370_CDS_1 or CLO1313_RS13955_CDS_1 or CLO1313_RS07470_CDS_1 or CLO1313_RS02020_CDS_1 or CLO1313_RS07515_CDS_1 or CLO1313_RS03220_CDS_1 or CLO1313_RS09910_CDS_1 or CLO1313_RS02025_CDS_1 or CLO1313_RS08560_CDS_1 or CLO1313_RS08595_CDS_1 or CLO1313_RS09145_CDS_1 or CLO1313_RS10235_CDS_1 or CLO1313_RS12825_CDS_1 or CLO1313_RS09890_CDS_1 or CLO1313_RS04360_CDS_1 or CLO1313_RS13380_CDS_1 or CLO1313_RS09185_CDS_1 or CLO1313_RS02085_CDS_1 or CLO1313_RS08380_CDS_1 or CLO1313_RS08095_CDS_1 or CLO1313_RS07080_CDS_1 or CLO1313_RS01785_CDS_1 or CLO1313_RS00705_CDS_1 or CLO1313_RS00915_CDS_1 or CLO1313_RS01780_CDS_1 or CLO1313_RS02010_CDS_1 or CLO1313_RS02120_CDS_1 or CLO1313_RS02200_CDS_1 or CLO1313_RS03545_CDS_1 or CLO1313_RS06605_CDS_1 or CLO1313_RS06630_CDS_1 or CLO1313_RS07895_CDS_1 or CLO1313_RS08015_CDS_1 or CLO1313_RS09035_CDS_1 or CLO1313_RS09190_CDS_1 or CLO1313_RS09635_CDS_1 or CLO1313_RS09905_CDS_1 or CLO1313_RS09925_CDS_1 or CLO1313_RS10065_CDS_1 or CLO1313_RS10750_CDS_1 or CLO1313_RS11010_CDS_1 or CLO1313_RS11085_CDS_1 or CLO1313_RS11345_CDS_1 or CLO1313_RS12460_CDS_1 or CLO1313_RS13020_CDS_1 or CLO1313_RS13665_CDS_1 or CLO1313_RS14110_CDS_1 or CLO1313_RS14190_CDS_1 or CLO1313_RS14195_CDS_1 or CLO1313_RS14250_CDS_1 or CLO1313_RS14345_CDS_1 or CLO1313_RS14960_CDS_1

4. C. therm biomass objective function for cellulose grown cultures (BIOMASS)
   biomass sub-pseudometabolite, all other components + biomass sub-pseudometabolite, glycogen component + biomass sub-pseudometabolite, lipid component + biomass sub-pseudometabolite, neucleic acid component + biomass sub-pseudometabolite, protein component + 42.3823 H2O_c + 42.4457 ATP_c → 42.3796 ADP_c + 42.3823 H plus c + 42.3673 Phosphate_c + 0.241578 PPi_c + biomass pseudometabolite  (cytosol)
   Genes: CLO1313_RS07070_CDS_1 or CLO1313_RS14510_CDS_1 or CLO1313_RS03210_CDS_1 or CLO1313_RS09150_CDS_1 or CLO1313_RS09045_CDS_1 or CLO1313_RS02665_CDS_1 or CLO1313_RS11155_CDS_1 or CLO1313_RS09915_CDS_1 or CLO1313_RS11090_CDS_1 or CLO1313_RS08010_CDS_1 or CLO1313_RS15440_CDS_1 or CLO1313_RS08090_CDS_1 or CLO1313_RS07205_CDS_1 or CLO1313_RS04370_CDS_1 or CLO1313_RS13955_CDS_1 or CLO1313_RS07470_CDS_1 or CLO1313_RS02020_CDS_1 or CLO1313_RS07515_CDS_1 or CLO1313_RS03220_CDS_1 or CLO1313_RS09910_CDS_1 or CLO1313_RS02025_CDS_1 or CLO1313_RS08560_CDS_1 or CLO1313_RS08595_CDS_1 or CLO1313_RS09145_CDS_1 or CLO1313_RS10235_CDS_1 or CLO1313_RS12825_CDS_1 or CLO1313_RS09890_CDS_1 or CLO1313_RS04360_CDS_1 or CLO1313_RS13380_CDS_1 or CLO1313_RS09185_CDS_1 or CLO1313_RS02085_CDS_1 or CLO1313_RS08380_CDS_1 or CLO1313_RS08095_CDS_1 or CLO1313_RS07080_CDS_1 or CLO1313_RS01785_CDS_1 or CLO1313_RS00705_CDS_1 or CLO1313_RS00915_CDS_1 or CLO1313_RS01780_CDS_1 or CLO1313_RS02010_CDS_1 or CLO1313_RS02120_CDS_1 or CLO1313_RS02200_CDS_1 or CLO1313_RS03545_CDS_1 or CLO1313_RS06605_CDS_1 or CLO1313_RS06630_CDS_1 or CLO1313_RS07895_CDS_1 or CLO1313_RS08015_CDS_1 or CLO1313_RS09035_CDS_1 or CLO1313_RS09190_CDS_1 or CLO1313_RS09635_CDS_1 or CLO1313_RS09905_CDS_1 or CLO1313_RS09925_CDS_1 or CLO1313_RS10065_CDS_1 or CLO1313_RS10750_CDS_1 or CLO1313_RS11010_CDS_1 or CLO1313_RS11085_CDS_1 or CLO1313_RS11345_CDS_1 or CLO1313_RS12460_CDS_1 or CLO1313_RS13020_CDS_1 or CLO1313_RS13665_CDS_1 or CLO1313_RS14110_CDS_1 or CLO1313_RS14190_CDS_1 or CLO1313_RS14195_CDS_1 or CLO1313_RS14250_CDS_1 or CLO1313_RS14345_CDS_1 or CLO1313_RS14960_CDS_1

5. Acetaldehyde dehydrogenase (acetylating), NADPH-using (ACALDy)
   Acetyl CoA c + H plus c + NADPH_c → Acetaldehyde_c + CoA_c + NADP_c  (cytosol)
   Genes: CLO1313_RS09095_CDS_1 or CLO1313_RS14795_CDS_1

6. 3-hydroxypropionyl-CoA synthetase (ADP-forming) (HPS), EC 3.1.2.4, 6.2.1.-
   Hydracrylic acid c + ATP_c + CoA_c → 3 Hydroxypropanoyl CoA c + ADP_c + Phosphate_c  (cytosol)
   Genes: CLO1313_RS10635_CDS_1 or CLO1313_RS10090_CDS_1 or CLO1313_RS03505_CDS_1 or CLO1313_RS13085_CDS_1

7. cellodextrin phosphorylase, cellohexaose cleaving (CEPA5), EC 2.4.1.49
   Cellohexaose_c + Phosphate_c → Cellopentaose_c + Glucose 1 phosphate c  (cytosol)
   Genes: CLO1313_RS09440_CDS_1

8. cellodextrin phosphorylase, cellopentaose cleaving (CEPA4), EC 2.4.1.49
   Cellopentaose_c + Phosphate_c → Cellotetraose_c + Glucose 1 phosphate c  (cytosol)
   Genes: CLO1313_RS09440_CDS_1

9. cellodextrin phosphorylase, cellotetraose cleaving (CEPA3), EC 2.4.1.49
   Cellotetraose_c + Phosphate_c → Cellotriose_c + Glucose 1 phosphate c  (cytosol)
   Genes: CLO1313_RS09440_CDS_1

10. cellodextrin phosphorylase, cellotriose cleaving (CEPA2), EC 2.4.1.49
   Cellotriose_c + Phosphate_c → CELB_c + Glucose 1 phosphate c  (cytosol)
   Genes: CLO1313_RS09440_CDS_1

11. Acyl-[acyl-carrier-protein] synthetase (3-Methylbutanoyl-CoA) (AACPS3MBUT)
   acyl carrier protein (ACP) + Isovaleryl CoA c ⇌ isovaleryl ACP c + CoA_c  (cytosol)

12. 3-Methylcrotonyl-[acp] reductase (MCACPR), EC 2.3.1.41
   3mb2cACP + H plus c + NADH_c ⇌ isovaleryl ACP c + NAD_c  (cytosol)

13. Branched chain C13 fatty acid synthesis (BC13FAS), EC 2.3.1.41
   isovaleryl ACP c + 11 H plus c + 4 Malonyl acyl carrierprotein c + 8 NADPH_c ⇌ 5 acyl carrier protein (ACP) + branchc13fa_c + 4 CO2_c + 3 H2O_c + 8 NADP_c  (cytosol)

14. 3-Methylcrotonyl-CoA: ACP transacylase (AACPS3MCR)
   Dimethylacryloyl CoA c + acyl carrier protein (ACP) ⇌ 3mb2cACP + CoA_c  (cytosol)

15. Branched chain C17 fatty acid synthesis (BC17FAS), EC 2.3.1.41
   isovaleryl ACP c + 17 H plus c + 6 Malonyl acyl carrierprotein c + 12 NADPH_c ⇌ 7 acyl carrier protein (ACP) + branchc17fa_c + 6 CO2_c + 5 H2O_c + 12 NADP_c  (cytosol)

16. Monoacyl Glyceride synthesis (MAGS), EC 2.3.1.15
   0.022 branchc13fa_c + 0.133 branchc17fa_c + 0.051 Decanoyl ACP c + Glycerol 3 phosphate c + 0.553 hexadecanoyl acp c + 0.062 Stearoyl acyl carrier protein c + 0.054 Myristoyl ACP c + 0.125 2E Hexadecenoyl acp c ⇌ 0.001 cpd11424_c + 0.845 acyl carrier protein (ACP)  (cytosol)

17. Diacyl Glyceride synthesis (DAGS), EC 2.3.1.15
   0.001 cpd11424_c + 0.022 branchc13fa_c + 0.133 branchc17fa_c + 0.051 Decanoyl ACP c + 0.553 hexadecanoyl acp c + 0.062 Stearoyl acyl carrier protein c + 0.054 Myristoyl ACP c + 0.125 2E Hexadecenoyl acp c ⇌ 0.845 acyl carrier protein (ACP) + 0.001 cpd11422_c  (cytosol)

18. DAGP Phosphatase (DAGP), EC 3.1.3.4
   H2O_c + 0.001 cpd11422_c → 0.001 1 2 Diacyl sn glycerol c + H plus c + Phosphate_c  (cytosol)
   Genes: GenBank_Protein__tyrosine__phosphatase_1367 or GenBank_Protein__tyrosine__phosphatase_2654

19. Glucosyl DAG synthesis (GDAGS)
   0.001 1 2 Diacyl sn glycerol c + 2 UDP glucose c ⇌ 0.001 diglucosyl-1,2 diacylglycerol + 2 H plus c + 2 UDP_c  (cytosol)

20. C. therm biomass objective function for cellulose grown cultures, lipid content (lipid_biomass)
   1.7612e-06 d-alanine substituted lipoteichoic acid + 6.67376e-07 glucose substituted lipoteichoic acid + 5.97531e-07 n-acetyl-d-glucosamine substituted lipoteichoic acid + 1.42783e-06 unsubstituted lipoteichoic acid + 8.51125e-06 monoglucosyldiglycerol + 1.10265e-05 diglucosyl-1,2 diacylglycerol + 6.63594e-06 triglucosyl-1,2 diacylglycerol + 1.07945e-06 Cardiolipin_c + 1.75568e-05 Phosphatidylglycerol_c + 2.13728e-06 3-O-L-Lysyl-1-O-phosphatidylglycerol + 5.58212e-05 phosphatidylethanolamine → biomass sub-pseudometabolite, lipid component  (cytosol)
   Genes: CLO1313_RS07070_CDS_1 or CLO1313_RS14510_CDS_1 or CLO1313_RS03210_CDS_1 or CLO1313_RS09150_CDS_1 or CLO1313_RS09045_CDS_1 or CLO1313_RS02665_CDS_1 or CLO1313_RS11155_CDS_1 or CLO1313_RS09915_CDS_1 or CLO1313_RS11090_CDS_1 or CLO1313_RS08010_CDS_1 or CLO1313_RS15440_CDS_1 or CLO1313_RS08090_CDS_1 or CLO1313_RS07205_CDS_1 or CLO1313_RS04370_CDS_1 or CLO1313_RS13955_CDS_1 or CLO1313_RS07470_CDS_1 or CLO1313_RS02020_CDS_1 or CLO1313_RS07515_CDS_1 or CLO1313_RS03220_CDS_1 or CLO1313_RS09910_CDS_1 or CLO1313_RS02025_CDS_1 or CLO1313_RS08560_CDS_1 or CLO1313_RS08595_CDS_1 or CLO1313_RS09145_CDS_1 or CLO1313_RS10235_CDS_1 or CLO1313_RS12825_CDS_1 or CLO1313_RS09890_CDS_1 or CLO1313_RS04360_CDS_1 or CLO1313_RS13380_CDS_1 or CLO1313_RS09185_CDS_1 or CLO1313_RS02085_CDS_1 or CLO1313_RS08380_CDS_1 or CLO1313_RS08095_CDS_1 or CLO1313_RS07080_CDS_1 or CLO1313_RS01785_CDS_1 or CLO1313_RS00705_CDS_1 or CLO1313_RS00915_CDS_1 or CLO1313_RS01780_CDS_1 or CLO1313_RS02010_CDS_1 or CLO1313_RS02120_CDS_1 or CLO1313_RS02200_CDS_1 or CLO1313_RS03545_CDS_1 or CLO1313_RS06605_CDS_1 or CLO1313_RS06630_CDS_1 or CLO1313_RS07895_CDS_1 or CLO1313_RS08015_CDS_1 or CLO1313_RS09035_CDS_1 or CLO1313_RS09190_CDS_1 or CLO1313_RS09635_CDS_1 or CLO1313_RS09905_CDS_1 or CLO1313_RS09925_CDS_1 or CLO1313_RS10065_CDS_1 or CLO1313_RS10750_CDS_1 or CLO1313_RS11010_CDS_1 or CLO1313_RS11085_CDS_1 or CLO1313_RS11345_CDS_1 or CLO1313_RS12460_CDS_1 or CLO1313_RS13020_CDS_1 or CLO1313_RS13665_CDS_1 or CLO1313_RS14110_CDS_1 or CLO1313_RS14190_CDS_1 or CLO1313_RS14195_CDS_1 or CLO1313_RS14250_CDS_1 or CLO1313_RS14345_CDS_1 or CLO1313_RS14960_CDS_1

21. Glucosyl-lipoteichoic acid synthesis (GLAS)
   24 CDPglycerol_c + 0.001 diglucosyl-1,2 diacylglycerol + 24 UDP glucose c → 24 CMP_c + 0.001 glucose substituted lipoteichoic acid + 48 H plus c + 24 UDP_c  (cytosol)
   Genes: CLO1313_RS10430_CDS_1 or CLO1313_RS10995_CDS_1

22. CDP-diacylglycerol-serine O-phosphatidyltransferase (CDGSOT), EC 2.7.8.8
   0.001 cpd11427_c + L Serine c ⇌ CMP_c + 2 H plus c + 0.001 L-1-phosphatidylserine  (cytosol)

23. GTP:GTP guanylyltransferase (GGT), EC 2.7.7.65
   2 GTP_c ⇌ cdiGMP_c + 2 H plus c + 2 PPi_c  (cytosol)
   Genes: CLO1313_RS04985_CDS_1 or CLO1313_RS14485_CDS_1 or CLO1313_RS07105_CDS_1 or CLO1313_RS12555_CDS_1 or CLO1313_RS06790_CDS_1 or CLO1313_RS09895_CDS_1 or CLO1313_RS10590_CDS_1 or CLO1313_RS10655_CDS_1

24. CTP:tRNA cytidylyltransferase (TRNACTPAT2), EC 2.7.7.72
   CTP_c + H plus c + trnacyt → 6 H2O_c + PPi_c + trnacc  (cytosol)
   Genes: CLO1313_RS04405_CDS_1 or CLO1313_RS07765_CDS_1

25. C. therm biomass objective function for cellulose grown cultures, protein content (protein_biomass)
   0.382549 L Alanyl tRNA c + 0.133158 L Arginyl tRNA c + 0.218144 Asn tRNAAsn c + 0.230312 L Aspartyl tRNAAsp c + 0.0516767 L Cysteinyl tRNACys c + 0.278629 L Glutamyl tRNA Glu c + 0.0938856 Gln tRNAGln c + 0.475572 Glycyl tRNAGly c + 0.0492039 L Histidyl tRNAHis c + 0.345599 L Isoleucyl tRNAIle c + 0.35252 L Leucyl tRNA c + 0.293862 L Lysine tRNA Lys c + 0.0898997 L Methionyl tRNA c + 0.137072 L Phenylalanyl tRNAPhe c + 0.157368 L Prolyl tRNAPro c + 0.307287 L Seryl tRNASer c + 0.226215 L Threonyl tRNAThr c + 0.0231846 L Tryptophanyl tRNATrp c + 0.124636 L Tyrosyl tRNATyr c + 0.324388 L Valyl tRNAVal c + 6.409 H2O_c + 6.409 ATP_c → 6.409 AMP_c + 6.409 H plus c + 6.409 PPi_c + biomass sub-pseudometabolite, protein component + 0.382549 tRNAAla_c + 0.133158 tRNAArg_c + 0.218144 tRNAAsn_c + 0.230312 tRNAAsp_c + 0.0516767 tRNACys_c + 0.278629 tRNA Glu c + 0.0938856 tRNAGln_c + 0.475572 tRNAGly_c + 0.0492039 tRNAHis_c + 0.345599 tRNAIle_c + 0.35252 tRNALeu_c + 0.293862 tRNALys_c + 0.0898997 tRNAMet_c + 0.137072 tRNAPhe_c + 0.157368 tRNAPro_c + 0.307287 tRNASer_c + 0.226215 tRNAThr_c + 0.0231846 tRNATrp_c + 0.124636 tRNATyr_c + 0.324388 tRNAVal_c  (cytosol)
   Genes: CLO1313_RS07070_CDS_1 or CLO1313_RS14510_CDS_1 or CLO1313_RS03210_CDS_1 or CLO1313_RS09150_CDS_1 or CLO1313_RS09045_CDS_1 or CLO1313_RS02665_CDS_1 or CLO1313_RS11155_CDS_1 or CLO1313_RS09915_CDS_1 or CLO1313_RS11090_CDS_1 or CLO1313_RS08010_CDS_1 or CLO1313_RS15440_CDS_1 or CLO1313_RS08090_CDS_1 or CLO1313_RS07205_CDS_1 or CLO1313_RS04370_CDS_1 or CLO1313_RS13955_CDS_1 or CLO1313_RS07470_CDS_1 or CLO1313_RS02020_CDS_1 or CLO1313_RS07515_CDS_1 or CLO1313_RS03220_CDS_1 or CLO1313_RS09910_CDS_1 or CLO1313_RS02025_CDS_1 or CLO1313_RS08560_CDS_1 or CLO1313_RS08595_CDS_1 or CLO1313_RS09145_CDS_1 or CLO1313_RS10235_CDS_1 or CLO1313_RS12825_CDS_1 or CLO1313_RS09890_CDS_1 or CLO1313_RS04360_CDS_1 or CLO1313_RS13380_CDS_1 or CLO1313_RS09185_CDS_1 or CLO1313_RS02085_CDS_1 or CLO1313_RS08380_CDS_1 or CLO1313_RS08095_CDS_1 or CLO1313_RS07080_CDS_1 or CLO1313_RS01785_CDS_1 or CLO1313_RS00705_CDS_1 or CLO1313_RS00915_CDS_1 or CLO1313_RS01780_CDS_1 or CLO1313_RS02010_CDS_1 or CLO1313_RS02120_CDS_1 or CLO1313_RS02200_CDS_1 or CLO1313_RS03545_CDS_1 or CLO1313_RS06605_CDS_1 or CLO1313_RS06630_CDS_1 or CLO1313_RS07895_CDS_1 or CLO1313_RS08015_CDS_1 or CLO1313_RS09035_CDS_1 or CLO1313_RS09190_CDS_1 or CLO1313_RS09635_CDS_1 or CLO1313_RS09905_CDS_1 or CLO1313_RS09925_CDS_1 or CLO1313_RS10065_CDS_1 or CLO1313_RS10750_CDS_1 or CLO1313_RS11010_CDS_1 or CLO1313_RS11085_CDS_1 or CLO1313_RS11345_CDS_1 or CLO1313_RS12460_CDS_1 or CLO1313_RS13020_CDS_1 or CLO1313_RS13665_CDS_1 or CLO1313_RS14110_CDS_1 or CLO1313_RS14190_CDS_1 or CLO1313_RS14195_CDS_1 or CLO1313_RS14250_CDS_1 or CLO1313_RS14345_CDS_1 or CLO1313_RS14960_CDS_1

26. Bidirectional [NiFe] Hydrogenase (Fe-H2)2 (H2ASE_syn2), EC 1.12.1.3
   H plus c + NADH_c → H2_c + NAD_c  (cytosol)
   Genes: (GenBank_NADH__quinone_oxidoreductase,_E_subunit and GenBank_ferredoxin and GenBank_NADH_dehydrogenase_quinone and GenBank_hydrogenase,_Fe__only) or (CLO1313_RS07925_CDS_1 and CLO1313_RS11095_CDS_1 and CLO1313_RS12830_CDS_1 and CLO1313_RS12830_CDS_1 and CLO1313_RS02840_CDS_1)

27. Bifurcating Hydrogenase (BIF), EC 1.12.1.4
   2 Reducedferredoxin_c + 3 H plus c + NADH_c → 2 Oxidizedferredoxin_c + 2 H2_c + NAD_c  (cytosol)
   Genes: CLO1313_RS07925_CDS_1 and CLO1313_RS11095_CDS_1 and CLO1313_RS12830_CDS_1 and CLO1313_RS12830_CDS_1 and CLO1313_RS09060_CDS_1 and CLO1313_RS09065_CDS_1 and CLO1313_RS09070_CDS_1

28. Glucosyl DAG synthesis (GDAGS2)
   0.001 1 2 Diacyl sn glycerol c + 3 UDP glucose c ⇌ 3 H plus c + 0.001 triglucosyl-1,2 diacylglycerol + 3 UDP_c  (cytosol)

29. Phosphatidylserine decarboxylase (PHSD)
   H plus c + 0.001 L-1-phosphatidylserine → CO2_c + 0.001 phosphatidylethanolamine  (cytosol)

30. Isobutyryl-CoA reductase (NADH) (IBUTCOARx), EC 1.1.1.1, 1.2.1.57
   H plus c + Isobutyryl CoA c + NADH_c → 2 methylpropanal c + CoA_c + NAD_c  (cytosol)
   Genes: CLO1313_RS09095_CDS_1 or CLO1313_RS14795_CDS_1

31. Isobutyryl-CoA reductase (NADPH) (IBUTCOARy), EC 1.1.1.1, 1.2.1.57
   H plus c + Isobutyryl CoA c + NADPH_c → 2 methylpropanal c + CoA_c + NADP_c  (cytosol)
   Genes: CLO1313_RS09095_CDS_1 or CLO1313_RS14795_CDS_1

32. Propanoyl-CoA reductase (NADH) (PROCOARx)
   H plus c + NADH_c + Propionyl CoA c → CoA_c + NAD_c + Propanal_c  (cytosol)
   Genes: CLO1313_RS09095_CDS_1 or CLO1313_RS14795_CDS_1

33. Aldehyde dehydrogenase propanal NAD (ALCD3x)
   H plus c + NADH_c + Propanal_c → NAD_c + 1-propanol  (cytosol)
   Genes: CLO1313_RS09095_CDS_1

34. Aldehyde dehydrogenase propanal NADP (ALCD23xi2)
   H plus c + NADPH_c + Propanal_c → NADP_c + 1-propanol  (cytosol)
   Genes: CLO1313_RS09095_CDS_1

35. Propanoyl-CoA reductase (NADPH) (PROCOARx2)
   H plus c + NADPH_c + Propionyl CoA c → CoA_c + NADP_c + Propanal_c  (cytosol)
   Genes: CLO1313_RS09095_CDS_1 or CLO1313_RS14795_CDS_1

36. Aldehyde dehydrogenase 2 methylbutanol NADP (ALCD22xi2)
   2 Methylbutanal c + H plus c + NADPH_c → 2 methyl 1 butanol c + NADP_c  (cytosol)
   Genes: CLO1313_RS09095_CDS_1

37. Aldehyde dehydrogenase isobutyl alcohol NAD (ALCD3MBOH)
   3 Methylbutanal c + H plus c + NADH_c → Isoamyl alcohol c + NAD_c  (cytosol)
   Genes: CLO1313_RS09095_CDS_1

38. succinate NAD plus oxidoreductase c (FRDx_c)
   Fumarate_c + H plus c + NADH_c → NAD_c + Succinate_c  (cytosol)

39. PPi:D-fructose-6-phosphate 6-phosphotransferase (F6PPT), EC 2.7.1.56, 2.7.1.90, 2.7.1.11
   D fructose 6 phosphate c + PPi_c → D fructose 1 6 bisphosphate c + H plus c + Phosphate_c  (cytosol)
   Genes: CLO1313_RS05090_CDS_1 or CLO1313_RS09485_CDS_1 or CLO1313_RS05115_CDS_1 or CLO1313_RS05100_CDS_1

40. C. therm biomass objective function for cellulose grown cultures, neucleic acid synthesis (NA_biomass)
   0.0271401 dATP_c + 0.0161971 dCTP_c + 0.0142218 dGTP_c + 0.0279471 TTP_c + 0.0425729 CTP_c + 0.037417 GTP_c + 0.0663364 UTP_c + 0.502 H2O_c + 0.270168 ATP_c → 0.208687 AMP_c + 0.502 H plus c + 0.502 PPi_c + biomass sub-pseudometabolite, neucleic acid component  (cytosol)
   Genes: CLO1313_RS07070_CDS_1 or CLO1313_RS14510_CDS_1 or CLO1313_RS03210_CDS_1 or CLO1313_RS09150_CDS_1 or CLO1313_RS09045_CDS_1 or CLO1313_RS02665_CDS_1 or CLO1313_RS11155_CDS_1 or CLO1313_RS09915_CDS_1 or CLO1313_RS11090_CDS_1 or CLO1313_RS08010_CDS_1 or CLO1313_RS15440_CDS_1 or CLO1313_RS08090_CDS_1 or CLO1313_RS07205_CDS_1 or CLO1313_RS04370_CDS_1 or CLO1313_RS13955_CDS_1 or CLO1313_RS07470_CDS_1 or CLO1313_RS02020_CDS_1 or CLO1313_RS07515_CDS_1 or CLO1313_RS03220_CDS_1 or CLO1313_RS09910_CDS_1 or CLO1313_RS02025_CDS_1 or CLO1313_RS08560_CDS_1 or CLO1313_RS08595_CDS_1 or CLO1313_RS09145_CDS_1 or CLO1313_RS10235_CDS_1 or CLO1313_RS12825_CDS_1 or CLO1313_RS09890_CDS_1 or CLO1313_RS04360_CDS_1 or CLO1313_RS13380_CDS_1 or CLO1313_RS09185_CDS_1 or CLO1313_RS02085_CDS_1 or CLO1313_RS08380_CDS_1 or CLO1313_RS08095_CDS_1 or CLO1313_RS07080_CDS_1 or CLO1313_RS01785_CDS_1 or CLO1313_RS00705_CDS_1 or CLO1313_RS00915_CDS_1 or CLO1313_RS01780_CDS_1 or CLO1313_RS02010_CDS_1 or CLO1313_RS02120_CDS_1 or CLO1313_RS02200_CDS_1 or CLO1313_RS03545_CDS_1 or CLO1313_RS06605_CDS_1 or CLO1313_RS06630_CDS_1 or CLO1313_RS07895_CDS_1 or CLO1313_RS08015_CDS_1 or CLO1313_RS09035_CDS_1 or CLO1313_RS09190_CDS_1 or CLO1313_RS09635_CDS_1 or CLO1313_RS09905_CDS_1 or CLO1313_RS09925_CDS_1 or CLO1313_RS10065_CDS_1 or CLO1313_RS10750_CDS_1 or CLO1313_RS11010_CDS_1 or CLO1313_RS11085_CDS_1 or CLO1313_RS11345_CDS_1 or CLO1313_RS12460_CDS_1 or CLO1313_RS13020_CDS_1 or CLO1313_RS13665_CDS_1 or CLO1313_RS14110_CDS_1 or CLO1313_RS14190_CDS_1 or CLO1313_RS14195_CDS_1 or CLO1313_RS14250_CDS_1 or CLO1313_RS14345_CDS_1 or CLO1313_RS14960_CDS_1

41. N-Acetylmuramoyl-Ala amidohydrolase (AMUAAH), EC 3.5.1.28
   N Acetylmuramoyl Ala c + H2O_c → N Acetylmuramate c + L Alanine c  (cytosol)
   Genes: CLO1313_RS12060_CDS_1 or CLO1313_RS05990_CDS_1 or CLO1313_RS12550_CDS_1 or CLO1313_RS06095_CDS_1 or CLO1313_RS10375_CDS_1 or CLO1313_RS13325_CDS_1 or CLO1313_RS00245_CDS_1

42. rxn03881 (R05602), EC 4.2.1.-
   6 Hydroxycyclohex 1 enecarbonyl CoA c + H2O_c ⇌ 2,6-Dihydroxycyclohexane-1-carboxyl-CoA  (cytosol)
   Genes: CLO1313_RS15230_CDS_1 or CLO1313_RS01215_CDS_1 or CLO1313_RS14765_CDS_1

43. ATP:tRNA adenylyltransferase (TRNAATPAT), EC 2.7.7.72
   ATP_c + 6 H2O_c + trnacc → PPi_c + cpd28600_c  (cytosol)
   Genes: CLO1313_RS04405_CDS_1 or CLO1313_RS07765_CDS_1

44. Phosphatidylglycerophosphatase (PGLP), EC 3.1.3.27
   H2O_c + 0.001 cpd11454_c → H plus c + 0.001 Phosphatidylglycerol_c + Phosphate_c  (cytosol)

45. Phosphatidylglycerol Synthesis (PGLS)
   ATP_c + L Lysine c + 0.001 Phosphatidylglycerol_c → AMP_c + 0.001 3-O-L-Lysyl-1-O-phosphatidylglycerol + 3 H plus c + PPi_c  (cytosol)

46. Alanyl-lipoteichoic acid synthesis (ALLAS)
   24 D Alanine c + 24 ATP_c + 24 CDPglycerol_c + 0.001 diglucosyl-1,2 diacylglycerol + 24 H2O_c → 0.001 d-alanine substituted lipoteichoic acid + 24 AMP_c + 24 CMP_c + 48 H plus c + 24 PPi_c  (cytosol)
   Genes: CLO1313_RS10430_CDS_1 or CLO1313_RS10995_CDS_1

47. Alanyl Teichoic Acid Synthesis (ATAS)
   45 D Alanine c + 45 ATP_c + 45 CDPglycerol_c + 45 H2O_c + UDP N acetylglucosamine c + UDP N acetyl D mannosamine c → Alanyl-glycerol teichoic acid + 45 AMP_c + 45 CMP_c + 134 H plus c + 45 PPi_c + UDP_c + UMP_c  (cytosol)
   Genes: sulfatase or sulfatase

48. Glucosyl Teichoic Acid Synthesis (GLUTAS)
   45 CDPglycerol_c + H2O_c + UDP N acetylglucosamine c + UDP N acetyl D mannosamine c + 45 UDP glucose c → 45 CMP_c + glycerol teichoic acid unlinked glucose substituted + 45 H plus c + 46 UDP_c + UMP_c  (cytosol)
   Genes: sulfatase or sulfatase

49. Minor Teichoic Acid Synthesis (MTAS)
   30 H2O_c + 30 UDP N acetyl D galactosamine c + 30 UDP glucose c → 30 H plus c + minor teichoic acid (tcam, acetylgalactosamine glucose phosphate) + 30 UDP_c + 30 UMP_c  (cytosol)
   Genes: sulfatase or sulfatase

50. Glucosamino-lipoteichoic acid synthesis (GALAS)
   24 CDPglycerol_c + 0.001 diglucosyl-1,2 diacylglycerol + 24 UDP N acetylglucosamine c → 0.001 n-acetyl-d-glucosamine substituted lipoteichoic acid + 24 CMP_c + 48 H plus c + 24 UDP_c  (cytosol)
   Genes: CLO1313_RS10430_CDS_1 or CLO1313_RS10995_CDS_1

51. Lipoteichoic acid synthesis (LAS)
   24 CDPglycerol_c + 0.001 diglucosyl-1,2 diacylglycerol → 24 CMP_c + 24 H plus c + 0.001 unsubstituted lipoteichoic acid  (cytosol)
   Genes: CLO1313_RS10430_CDS_1 or CLO1313_RS10995_CDS_1

52. CDP-Diacylglycerol Synthase (CDGS), EC 2.7.7.41
   CTP_c + 0.001 cpd11422_c → 0.001 cpd11427_c + H plus c + PPi_c  (cytosol)
   Genes: GenBank_phosphatidate_cytidylyltransferase

53. CTP:tRNA cytidylyltransferase (TRNACTPAT), EC 2.7.7.72
   CTP_c + cpd28576_c → H plus c + PPi_c + trnacyt  (cytosol)
   Genes: CLO1313_RS04405_CDS_1 or CLO1313_RS07765_CDS_1

54. GTP dependent Phosphoglycerate kinase (PGK2), EC 2.7.2.10
   1 3 Bisphospho D glycerate c + GDP_c → 3 Phosphoglycerate c + GTP_c  (cytosol)
   Genes: CLO1313_RS10610_CDS_1

55. Peptidoglycan synthesis (PDGS)
   Undecaprenyl diphospho N acetylmuramoyl N acetylglucosamine L ala D glu meso 2 6 diaminopimeloyl D ala D ala c → peptidoglycan + Bactoprenyl diphosphate c  (cytosol)

56. C. therm biomass objective function for cellulose grown cultures, glycogen component (glyco_biomass)
   0.102623 peptidoglycan → biomass sub-pseudometabolite, glycogen component  (cytosol)
   Genes: CLO1313_RS07070_CDS_1 or CLO1313_RS14510_CDS_1 or CLO1313_RS03210_CDS_1 or CLO1313_RS09150_CDS_1 or CLO1313_RS09045_CDS_1 or CLO1313_RS02665_CDS_1 or CLO1313_RS11155_CDS_1 or CLO1313_RS09915_CDS_1 or CLO1313_RS11090_CDS_1 or CLO1313_RS08010_CDS_1 or CLO1313_RS15440_CDS_1 or CLO1313_RS08090_CDS_1 or CLO1313_RS07205_CDS_1 or CLO1313_RS04370_CDS_1 or CLO1313_RS13955_CDS_1 or CLO1313_RS07470_CDS_1 or CLO1313_RS02020_CDS_1 or CLO1313_RS07515_CDS_1 or CLO1313_RS03220_CDS_1 or CLO1313_RS09910_CDS_1 or CLO1313_RS02025_CDS_1 or CLO1313_RS08560_CDS_1 or CLO1313_RS08595_CDS_1 or CLO1313_RS09145_CDS_1 or CLO1313_RS10235_CDS_1 or CLO1313_RS12825_CDS_1 or CLO1313_RS09890_CDS_1 or CLO1313_RS04360_CDS_1 or CLO1313_RS13380_CDS_1 or CLO1313_RS09185_CDS_1 or CLO1313_RS02085_CDS_1 or CLO1313_RS08380_CDS_1 or CLO1313_RS08095_CDS_1 or CLO1313_RS07080_CDS_1 or CLO1313_RS01785_CDS_1 or CLO1313_RS00705_CDS_1 or CLO1313_RS00915_CDS_1 or CLO1313_RS01780_CDS_1 or CLO1313_RS02010_CDS_1 or CLO1313_RS02120_CDS_1 or CLO1313_RS02200_CDS_1 or CLO1313_RS03545_CDS_1 or CLO1313_RS06605_CDS_1 or CLO1313_RS06630_CDS_1 or CLO1313_RS07895_CDS_1 or CLO1313_RS08015_CDS_1 or CLO1313_RS09035_CDS_1 or CLO1313_RS09190_CDS_1 or CLO1313_RS09635_CDS_1 or CLO1313_RS09905_CDS_1 or CLO1313_RS09925_CDS_1 or CLO1313_RS10065_CDS_1 or CLO1313_RS10750_CDS_1 or CLO1313_RS11010_CDS_1 or CLO1313_RS11085_CDS_1 or CLO1313_RS11345_CDS_1 or CLO1313_RS12460_CDS_1 or CLO1313_RS13020_CDS_1 or CLO1313_RS13665_CDS_1 or CLO1313_RS14110_CDS_1 or CLO1313_RS14190_CDS_1 or CLO1313_RS14195_CDS_1 or CLO1313_RS14250_CDS_1 or CLO1313_RS14345_CDS_1 or CLO1313_RS14960_CDS_1

57. Glycerol Teichoic Acid Synthesis (GLYTAS)
   45 CDPglycerol_c + UDP N acetylglucosamine c + UDP N acetyl D mannosamine c → 45 CMP_c + glycerol teichoic acid unlinked unsubstituted + 45 H plus c + UDP_c + UMP_c  (cytosol)
   Genes: sulfatase or sulfatase

58. Glucose equivalent conversion 3 (GLCEQ3)
   3 Glucose equivalents → Cellotriose_e + 2 H2O_e  (extracellular space)

59. Glucose equivalent conversion 4 (GLCEQ4)
   4 Glucose equivalents → Cellotetraose_e + 3 H2O_e  (extracellular space)

60. Glucose equivalent conversion 5 (GLCEQ5)
   5 Glucose equivalents → Cellopentaose_e + 4 H2O_e  (extracellular space)

61. Glucose equivalent conversion 6 (GLCEQ6)
   6 Glucose equivalents → Cellohexaose_e + 5 H2O_e  (extracellular space)